KBase model GCF_000940995.1: Purine metabolism
Organism: Photobacterium gaetbulicola Gung47
68 reactions and 81 genes.
The model file names no subsystems; reactions are grouped by the subsystem or pathway that their identifiers have in BiGG, VMH, KEGG or MetaCyc, so a group may be only a fragment of its pathway.

reaction | equation | compartment | EC | gene rule | PMID
rxn00327_c0: (S)-ureidoglycolate amidohydrolase (decarboxylating) | H2O + 2 H+ + Ureidoglycolate → CO2 + 2 NH3 + Glyoxalate | cytosol | 3.5.1.116, 3.5.3.19 | H744_RS07520 | -
rxn00097_c0: ATP:AMP phosphotransferase | ATP + AMP + H+ ⇌ 2 ADP | cytosol | 2.7.4.3 | H744_RS14910 | -
rxn02938_c0: 1-(5-Phospho-D-ribosyl)-5-amino-4-imidazolecarboxylate carboxy-lyase | H+ + 5'-Phosphoribosyl-4-carboxy-5-aminoimidazole → CO2 + AIR | cytosol | 4.1.1.21 | (H744_RS10065 and H744_RS10060) or H744_RS10065 or H744_RS10060 | -
rxn02937_c0: 2-(Formamido)-N1-(5-phosphoribosyl)acetamidine cyclo-ligase (ADP-forming) | ATP + 5'-Phosphoribosylformylglycinamidine ⇌ ADP + Phosphate + H+ + AIR | cytosol | 6.3.3.1 | H744_RS13675 | -
rxn01445_c0: 2'-Deoxyguanosine 5'-monophosphate phosphohydrolase | H2O + dGMP → Phosphate + Deoxyguanosine | cytosol | 3.1.3.5 | H744_RS19650 and H744_RS04685 and H744_RS13990 and H744_RS15750 and H744_RS04510 | -
rxn01446_c0: Deoxyguanosine:orthophosphate ribosyltransferase | Phosphate + Deoxyguanosine ⇌ Guanine + deoxyribose-1-phosphate | cytosol | 2.4.2.1, 2.4.2.4 | H744_RS00480 and H744_RS00535 and H744_RS24790 | -
rxn01548_c0: guanosine:phosphate alpha-D-ribosyltransferase | Phosphate + Guanosine ⇌ Guanine + Ribose 1-phosphate | cytosol | 2.4.2.1, 2.4.2.15 | H744_RS00480 and H744_RS00535 and H744_RS24790 | -
rxn00915_c0: GMP:diphosphate 5-phospho-alpha-D-ribosyltransferase | PRPP + Guanine → PPi + H+ + GMP | cytosol | 2.4.2.22, 2.4.2.7, 2.4.2.8 | H744_RS12430 or H744_RS23945 | -
rxn00837_c0: inosine-5'-phosphate:NADP+ oxidoreductase (aminating) | NADPH + 2 H+ + GMP → NADP + NH3 + IMP | cytosol | 1.6.6.8, 1.7.1.7 | H744_RS02600 and H744_RS02640 | -
rxn00838_c0: IMP:L-aspartate ligase (GDP-forming) | GTP + L-Aspartate + IMP → Phosphate + GDP + 2 H+ + Adenylosuccinate | cytosol | 6.3.4.4 | H744_RS08960 and H744_RS07330 | -
rxn00800_c0: N6-(1,2-dicarboxyethyl)AMP AMP-lyase (fumarate-forming) | Adenylosuccinate ⇌ AMP + Fumarate | cytosol | 4.3.2.2 | H744_RS15870 and H744_RS06730 | -
rxn03136_c0: 1-(5'-Phosphoribosyl)-5-amino-4-(N-succinocarboxamide)-imidazole AMP-lyase | SAICAR ⇌ H+ + Fumarate + AICAR | cytosol | 4.3.2.2 | H744_RS15870 and H744_RS06730 | -
rxn03137_c0: 10-Formyltetrahydrofolate:5'-phosphoribosyl-5-amino-4-imidazolecarboxamide formyltransferase | 10-Formyltetrahydrofolate + AICAR ⇌ Tetrahydrofolate + FAICAR | cytosol | 2.1.2.3 | H744_RS09365 | -
rxn03004_c0: 10-Formyltetrahydrofolate:5'-phosphoribosylglycinamide formyltransferase | 10-Formyltetrahydrofolate + GAR ⇌ H+ + Tetrahydrofolate + N-Formyl-GAR | cytosol | 2.1.2.2 | H744_RS13670 | -
rxn03084_c0: 5'-Phosphoribosylformylglycinamide:L-glutamine amido-ligase (ADP-forming) | H2O + ATP + L-Glutamine + N-Formyl-GAR → ADP + Phosphate + L-Glutamate + H+ + 5'-Phosphoribosylformylglycinamidine | cytosol | 6.3.5.3 | H744_RS24170 | -
rxn00832_c0: IMP 1,2-hydrolase (decyclizing) | H2O + IMP ⇌ FAICAR | cytosol | 2.1.2.3, 3.5.4.10 | H744_RS09365 | -
rxn00831_c0: Inosine 5'-monophosphate phosphohydrolase | H2O + IMP → Phosphate + Inosine | cytosol | 3.1.3.5, 3.1.3.99 | H744_RS19650 and H744_RS04685 and H744_RS13990 and H744_RS15750 and H744_RS04510 | -
rxn01358_c0: inosine:phosphate alpha-D-ribosyltransferase | Phosphate + Inosine ⇌ HYXN + Ribose 1-phosphate | cytosol | 2.4.2.1, 2.4.2.15 | H744_RS00480 and H744_RS00535 and H744_RS24790 | -
rxn00836_c0: IMP:diphosphate phospho-D-ribosyltransferase | PRPP + HYXN → PPi + H+ + IMP | cytosol | 2.4.2.8 | H744_RS12430 | -
rxn00834_c0: IMP:NAD+ oxidoreductase | H2O + NAD + IMP ⇌ NADH + H+ + XMP | cytosol | 1.1.1.205 | H744_RS24215 | -
rxn01961_c0: Xanthosine 5'-phosphate phosphohydrolase | H2O + XMP → Phosphate + Xanthosine | cytosol | 3.1.3.5 | H744_RS19650 and H744_RS04685 and H744_RS13990 and H744_RS15750 and H744_RS04510 | -
rxn01649_c0: Xanthosine:orthophosphate ribosyltransferase | Phosphate + Xanthosine ⇌ XAN + Ribose 1-phosphate | cytosol | 2.4.2.-, 2.4.2.1 | H744_RS00480 and H744_RS00535 and H744_RS24790 | -
rxn01297_c0: hypoxanthine:NAD+ oxidoreductase | H2O + NAD + HYXN ⇌ NADH + H+ + XAN | cytosol | 1.17.1.4 | (H744_RS06525 and H744_RS21400 and H744_RS21445) or (H744_RS21390 and H744_RS06520) or (H744_RS21450 and H744_RS06520 and H744_RS21395) | -
rxn01522_c0: xanthine:NAD+ oxidoreductase | H2O + NAD + XAN → NADH + H+ + Urate | cytosol | 1.1.1.204, 1.17.1.4 | H744_RS06525 and H744_RS21450 and H744_RS21395 and H744_RS21400 and H744_RS21390 and H744_RS06520 and H744_RS21445 | -
rxn01544_c0: XMP:pyrophosphate phosphoribosyltransferase | PRPP + XAN → PPi + H+ + XMP | cytosol | 2.4.2.22, 2.4.2.8 | H744_RS12430 or H744_RS23945 | -
rxn00917_c0: Xanthosine-5'-phosphate:L-glutamine amido-ligase (AMP-forming) | H2O + ATP + L-Glutamine + XMP → PPi + AMP + L-Glutamate + 3 H+ + GMP | cytosol | 6.3.5.2 | - | -
rxn00913_c0: Guanosine 5'-monophosphate phosphohydrolase | H2O + GMP → Phosphate + Guanosine | cytosol | 3.1.3.5 | H744_RS19650 and H744_RS04685 and H744_RS13990 and H744_RS15750 and H744_RS04510 | -
rxn00914_c0: ATP:guanosine 5'-phosphotransferase | ATP + Guanosine ⇌ ADP + H+ + GMP | cytosol | 2.7.1.73 | H744_RS14920 and H744_RS19410 | -
rxn00239_c0: ATP:GMP phosphotransferase | ATP + H+ + GMP ⇌ ADP + GDP | cytosol | 2.7.4.8 | H744_RS11035 and H744_RS03305 | -
rxn01138_c0: Adenosine:phosphate alpha-D-ribosyltransferase | Phosphate + Adenosine ⇌ Adenine + Ribose 1-phosphate | cytosol | 2.4.2.1 | H744_RS00480 and H744_RS00535 and H744_RS24790 | -
rxn00926_c0: Adenine aminohydrolase | H2O + H+ + Adenine → NH3 + HYXN | cytosol | 3.5.4.2 | H744_RS23005 | -
rxn01985_c0: Deoxyinosine:orthophosphate ribosyltransferase | Phosphate + Deoxyinosine ⇌ HYXN + deoxyribose-1-phosphate | cytosol | 2.4.2.1, 2.4.2.4 | H744_RS00480 and H744_RS00535 and H744_RS24790 | -
rxn01859_c0: Deoxyadenosine:orthophosphate ribosyltransferase | Phosphate + Deoxyadenosine ⇌ Adenine + deoxyribose-1-phosphate | cytosol | 2.4.2.1 | H744_RS00480 and H744_RS00535 and H744_RS24790 | -
rxn00139_c0: AMP:diphosphate phospho-D-ribosyltransferase | PRPP + Adenine → PPi + AMP + H+ | cytosol | 2.4.2.7, 2.4.2.8 | H744_RS14870 | -
rxn00835_c0: ATP:inosine 5'-phosphotransferase | ATP + Inosine ⇌ ADP + H+ + IMP | cytosol | 2.7.1.73 | H744_RS14920 and H744_RS19410 | -
rxn01225_c0: Guanine aminohydrolase | H2O + H+ + Guanine → NH3 + XAN | cytosol | 3.5.4.3 | H744_RS21355 and H744_RS21440 | -
rxn05234_c0: 2'-Deoxyguanosine 5'-triphosphate:oxydized-thioredoxin 2'-oxidoreductase | GTP + trdrd → H2O + dGTP + trdox | cytosol | 1.17.4.2 | H744_RS02485 | -
rxn01353_c0: ATP:dGDP phosphotransferase | ATP + dGDP ⇌ ADP + dGTP | cytosol | 2.7.4.6 | H744_RS24275 | -
rxn02103_c0: (S)-Ureidoglycolate:NADP+ oxidoreductase | NADP + Ureidoglycolate ⇌ NADPH + H+ + Oxalurate | cytosol | 1.1.1.154 | H744_RS07445 | -
rxn02102_c0: (S)-Ureidoglycolate:NAD+ oxidoreductase | NAD + Ureidoglycolate ⇌ NADH + H+ + Oxalurate | cytosol | 1.1.1.154, 1.1.1.350 | H744_RS07445 | -
rxn04457_c0: rxn04457 | 5-Hydroxy-2-oxo-4-ureido-2,5-dihydro-1H-imidazole-5-carboxylate → CO2 + (R)-Allantoin | cytosol | - | - | -
rxn00790_c0: 5-phosphoribosylamine:diphosphate phospho-alpha-D-ribosyltransferase (glutamate-amidating) | H2O + L-Glutamine + PRPP → PPi + L-Glutamate + H+ + 5-Phosphoribosylamine | cytosol | 2.4.2.14 | H744_RS22885 | -
rxn02895_c0: 5-Phospho-D-ribosylamine:glycine ligase (ADP-forming) | ATP + Glycine + 5-Phosphoribosylamine → ADP + Phosphate + H+ + GAR | cytosol | 6.3.4.13 | H744_RS09370 | -
rxn00237_c0: ATP:GDP phosphotransferase | ATP + GDP ⇌ ADP + GTP | cytosol | 2.7.4.6 | H744_RS24275 | -
rxn00132_c0: Adenosine 5'-monophosphate phosphohydrolase | H2O + AMP → Phosphate + Adenosine | cytosol | 3.1.3.5 | H744_RS19650 and H744_RS04685 and H744_RS13990 and H744_RS15750 and H744_RS04510 | -
rxn01137_c0: Adenosine aminohydrolase | H2O + H+ + Adenosine → NH3 + Inosine | cytosol | 3.5.4.4 | H744_RS01995 and H744_RS01690 and H744_RS02630 and H744_RS04990 | -
rxn00095_c0: P1,P4-bis(5'-adenosyl)-tetraphosphate nucleotidebisphosphohydrolase | H2O + AppppA → 2 ADP | cytosol | 3.6.1.41 | H744_RS25890 | -
rxn01509_c0: ATP:(d)GMP phosphotransferase | ATP + H+ + dGMP ⇌ ADP + dGDP | cytosol | 2.7.4.12, 2.7.4.8 | H744_RS11035 and H744_RS03305 | -
rxn03147_c0: 1-(5-Phosphoribosyl)-5-amino-4-carboxyimidazole:L-aspartate ligase (ADP-forming) | ATP + L-Aspartate + 5'-Phosphoribosyl-4-carboxy-5-aminoimidazole → ADP + Phosphate + H+ + SAICAR | cytosol | 6.3.2.6 | H744_RS17200 | -
rxn00515_c0: ATP:IDP phosphotransferase | ATP + IDP ⇌ ADP + ITP | cytosol | 2.7.4.6 | H744_RS24275 | -
rxn00775_c0: ADPribose ribophosphohydrolase | H2O + ADPribose → AMP + 2 H+ + ribose-5-phosphate | cytosol | 3.6.1.-, 3.6.1.13, 3.6.1.21 | H744_RS04285 and H744_RS25625 | -
rxn05231_c0: 2'-Deoxyadenosine 5'-diphosphate:oxidized-thioredoxin 2'-oxidoreductase | ADP + trdrd → H2O + dADP + trdox | cytosol | 1.17.4.1 | H744_RS22400 or H744_RS22395 | -
rxn01127_c0: ATP:dAMP phosphotransferase | ATP + H+ + dAMP ⇌ ADP + dADP | cytosol | 2.7.4.11, 2.7.4.3 | H744_RS14910 | -
rxn00839_c0: ATP:dADP phosphotransferase | ATP + dADP ⇌ ADP + dATP | cytosol | 2.7.4.6 | H744_RS24275 | -
rxn00379_c0: ATP:sulfate adenylyltransferase | ATP + Sulfate ⇌ PPi + APS | cytosol | 2.7.7.4 | H744_RS08775 or H744_RS08770 | -
rxn00361_c0: ATP:adenylylsulfate 3'-phosphotransferase | ATP + APS ⇌ ADP + 3-phosphoadenylylsulfate + H+ | cytosol | 2.7.1.25 | H744_RS08760 | -
rxn00303_c0: ATP:GTP 3'-diphosphotransferase | ATP + GTP ⇌ AMP + 2 H+ + Guanosine 5'-triphosphate,3'-diphosphate | cytosol | 2.7.6.5 | H744_RS12875 or H744_RS11025 | -
rxn02449_c0: Guanosine 3'-diphosphate 5'-triphosphate 5'-phosphohydrolase | H2O + Guanosine 5'-triphosphate,3'-diphosphate → Phosphate + H+ + Guanosine 3',5'-bis(diphosphate) | cytosol | 3.6.1.11, 3.6.1.40 | H744_RS10620 | -
rxn00242_c0: guanosine-3',5'-bis(diphosphate) 3'-diphosphohydrolase | H2O + Guanosine 3',5'-bis(diphosphate) → PPi + GDP | cytosol | 3.1.7.2 | H744_RS11025 and H744_RS12875 | -
rxn00065_c0: ATP diphosphate-lyase (cyclizing; 3',5'-cyclic-AMP-forming) | ATP → PPi + H+ + cAMP | cytosol | 4.6.1.1 | (H744_RS25655 and H744_RS09870 and H744_RS18000 and H744_RS21815 and H744_RS01705) or (H744_RS25655 and H744_RS09870 and H744_RS18000 and H744_RS21815 and H744_RS01705) | -
rxn00101_c0: Urea amidohydrolase | H2O + 2 H+ + Urea → CO2 + 2 NH3 | cytosol | 3.5.1.5 | (H744_RS07070 and H744_RS07065 and H744_RS07075) or (H744_RS07045 and H744_RS07060 and H744_RS07050 and H744_RS07080) | -
rxn02521_c0: 2',3'-Cyclic AMP 3'-nucleotidohydrolase | H2O + 2',3'-Cyclic AMP → H+ + 3'-AMP | cytosol | 3.1.4.16 | H744_RS07170 and H744_RS08785 and H744_RS04685 and H744_RS07160 | -
rxn03483_c0: 2',3'-Cyclic GMP 3'-nucleotidohydrolase | H2O + 2',3'-Cyclic GMP → H+ + Gp | cytosol | 3.1.4.16 | H744_RS08785 and H744_RS07170 and H744_RS07160 and H744_RS04685 | -
rxn01507_c0: 2'-Deoxyadenosine 5'-monophosphate phosphohydrolase | H2O + dAMP → Phosphate + Deoxyadenosine | cytosol | 3.1.3.5 | H744_RS19650 and H744_RS04685 and H744_RS13990 and H744_RS15750 and H744_RS04510 | -
rxn01858_c0: Deoxyadenosine aminohydrolase | H2O + H+ + Deoxyadenosine → NH3 + Deoxyinosine | cytosol | 3.5.4.4 | H744_RS01690 and H744_RS01995 and H744_RS02630 and H744_RS04990 | -
rxn05233_c0: 2'-Deoxyguanosine 5'-diphosphate:oxidized-thioredoxin 2'-oxidoreductase | GDP + trdrd → H2O + dGDP + trdox | cytosol | 1.17.4.1 | H744_RS22400 or H744_RS22395 | -
rxn00114_c0: ATP:carbamate phosphotransferase | ATP + CO2 + NH3 ⇌ ADP + 2 H+ + Carbamoylphosphate | cytosol | 2.7.2.2 | H744_RS17210 and H744_RS21540 and H744_RS01265 and H744_RS25555 and H744_RS07470 | -
rxn05232_c0: 2'-Deoxyadenosine 5'-triphosphate:oxydized-thioredoxin 2'-oxidoreductase | ATP + trdrd → H2O + dATP + trdox | cytosol | 1.17.4.2 | H744_RS02485 | -

Genes: H744_RS12430, H744_RS00480, H744_RS00535, H744_RS24790, H744_RS15870, H744_RS06730, H744_RS06525, H744_RS21400, H744_RS21445, H744_RS21390, H744_RS06520, H744_RS21450, H744_RS21395, H744_RS08760, H744_RS11025, H744_RS12875, H744_RS07520, H744_RS02600, H744_RS02640, H744_RS14910, H744_RS23005, H744_RS19650, H744_RS04685, H744_RS13990, H744_RS15750, H744_RS04510, H744_RS10065, H744_RS10060, H744_RS02485, H744_RS07445, H744_RS10620, H744_RS14870, H744_RS22885, H744_RS24275, H744_RS08960, H744_RS07330, H744_RS25890, H744_RS11035, H744_RS03305, H744_RS23945, H744_RS17200, H744_RS09365, H744_RS04285, H744_RS25625, H744_RS09370, H744_RS22400, H744_RS22395, H744_RS08775, H744_RS08770, H744_RS14920, H744_RS19410, H744_RS25655, H744_RS09870, H744_RS18000, H744_RS21815, H744_RS01705, H744_RS07070, H744_RS07065, H744_RS07075, H744_RS07045, H744_RS07060, H744_RS07050, H744_RS07080, H744_RS13675, H744_RS07170, H744_RS08785, H744_RS07160, H744_RS24215, H744_RS24170, H744_RS17210, H744_RS21540, H744_RS01265, H744_RS25555, H744_RS07470, H744_RS21355, H744_RS21440, H744_RS13670, H744_RS01690, H744_RS01995, H744_RS02630, H744_RS04990